blankName (saracardoso/Metabolic_Models): Tryptophan metabolism
Organism: Homo sapiens
14 reactions and 19 genes.

reaction | equation | compartment | EC | gene rule | PMID
MAR03164 | crotonyl-CoA + H2O => (S)-3-hydroxybutyryl-CoA | mitochondria | 4.2.1.17 | HADHA and EHHADH and ECHS1 | 1735445, 8012501, 8188243, 13295248
MAR03166 | (S)-3-hydroxybutyryl-CoA + NAD+ => acetoacetyl-CoA + H+ + NADH | mitochondria | 1.1.1.35, 1.1.1.211 | HSD17B10 and HADHA and HADH | 10231530, 10329704, 1651711, 1735445, 6773478, 7150615, 8188243, 8687463, 9553139, 8687463, 10231530
MAR03885 | acetoacetyl-CoA + CoA <=> 2 acetyl-CoA | mitochondria | 2.3.1.9 | ACAT1 | 10064897, 10806397, 1121274, 11330060, 15733928, 1679347, 16927236, 17236799, 1735445, 1979337, 3194209, 6131897, 6378901, 7911016, 8241273, 3709573
MAR04250 | 2-amino-3-carboxymuconate semialdehyde => H+ + H2O + quinolinate | cytosol | - | - | -
MAR08091 | 3-hydroxy-L-kynurenine + H+ => 3-hydroxykynurenamine + CO2 | cytosol | 4.1.1.28 | DDC | -
MAR08092 | 3-hydroxykynurenamine + O2 => 4,8-dihydroxyquinoline + H+ + H2O2 + NH3 | cytosol | 1.4.3.4 | MAOB or MAOA | -
MAR08563 | H2O + indole-3-acetaldehyde + NAD+ => 2 H+ + indoleacetate + NADH | mitochondria | 1.2.1.4, 1.2.1.5 | ALDH2 or ALDH1B1 or ALDH7A1 | - Closed in the default model.
MAR08564 | AKG + kynurenine => 4-(2-aminophenyl)-2,4-dioxobutanoate + glutamate | cytosol | 2.6.1.7 | AADAT or KYAT3 or KYAT1 | - Closed in the default model.
MAR08565 | 4-(2-aminophenyl)-2,4-dioxobutanoate => 4-hydroxy-2-quinolinecarboxylic acid + H2O | cytosol | - | - | - Closed in the default model.
MAR08566 | H+ + melatonin + NADPH + O2 => 6-hydroxymelatonin + H2O + NADP+ | cytosol | 1.14.14.1 | CYP1B1 or CYP1A1 or CYP1A2 or CYP2C19 | - Closed in the default model.
MAR03119: RE2426C | H2O + melatonin => 6-hydroxymelatonin + 2 H+ | cytosol | 3.4.21.59 | - | 12044950 Closed in the default model.
MAR03120: RE2439C | 4 H+ + 3 melatonin + 4 O2- => 3 formyl-N-acetyl-5-methoxykynurenamine + 2 H2O | cytosol | 2.5.1.18 | - | 12044950
MAR03168: RE2601C | H2O + melatonin => H+ + melatonin radical | cytosol | 3.4.15.1 | - | 12044950 Closed in the default model.
MAR03255: RE2746C | melatonin radical => cyclic-3-hydroxymelatonin + H+ | cytosol | - | - | 12044950 Closed in the default model.